Pentose phosphate pathway in Corynebacterium glutamicum ATCC 13032
Subsystem of iCW773_gpr_uniprot (tibbdc/ecCGL1), a genome-scale metabolic model of Corynebacterium glutamicum ATCC 13032. It holds 8 reactions and 7 genes.
The model file names no subsystems; reactions are grouped by the subsystem or pathway that their identifiers have in BiGG, VMH, KEGG or MetaCyc, so a group may be only a fragment of its pathway.

- D-Glucose 6-phosphate + NADP+ <-> 6-phospho-D-glucono-1,5-lactone + H+ + NADPH in the cytosol. glucose 6-phosphate dehydrogenase (EC 1.1.1.49), encoded by Cgl1576.
- 6-phospho-D-glucono-1,5-lactone + H2O -> 6-Phospho-D-gluconate + H+ in the cytosol. 6-phosphogluconolactonase (EC 3.1.1.31), encoded by pgl [Cgl1578].
- 6-Phospho-D-gluconate + NADP+ -> CO2 + NADPH + D-Ribulose 5-phosphate in the cytosol. phosphogluconate dehydrogenase (EC 1.1.1.44), encoded by Cgl1452.
- D-Ribulose 5-phosphate <-> D-Xylulose 5-phosphate in the cytosol. ribulose 5-phosphate 3-epimerase (EC 5.1.3.1), encoded by rpe [Cgl1598].
- alpha-D-Ribose 5-phosphate + D-Xylulose 5-phosphate <-> Glyceraldehyde 3-phosphate + Sedoheptulose 7-phosphate in the cytosol. transketolase (EC 2.2.1.1), encoded by Cgl1574.
- Glyceraldehyde 3-phosphate + Sedoheptulose 7-phosphate <-> D-Erythrose 4-phosphate + D-Fructose 6-phosphate in the cytosol. transaldolase (EC 2.2.1.2), encoded by tal [Cgl1575].
- D-Erythrose 4-phosphate + D-Xylulose 5-phosphate <-> D-Fructose 6-phosphate + Glyceraldehyde 3-phosphate in the cytosol. transketolase (EC 2.2.1.2), encoded by tal [Cgl1575].
- alpha-D-Ribose 5-phosphate <-> D-Ribulose 5-phosphate in the cytosol. ribose-5-phosphate isomerase (EC 5.3.1.6), encoded by CGL_RS12005 [Cgl2423].